BiGGr 562_25386: Valine, leucine, and isoleucine metabolism
Organism: Escherichia coli (genome 562.25386)
16 reactions and 16 genes.
The model file names no subsystems; reactions are grouped by the subsystem or pathway that their identifiers have in BiGG, VMH, KEGG or MetaCyc, so a group may be only a fragment of its pathway.

- (2R,3S)-3-isopropylmalate(2-) + NAD(1-) => (2S)-2-isopropyl-3-oxosuccinate(2-) + hydron + NADH(2-) in the cytosol. 3-isopropylmalate dehydrogenase (EC 1.1.1.85), encoded by DIDIGFBI_01629 or DIDIGFBI_03399. Rhea 10892.
- (2S)-2-isopropyl-3-oxosuccinate(2-) + hydron => 4-methyl-2-oxopentanoate + CO2 in the cytosol. 2-Oxo-4-methyl-3-carboxypentanoate decarboxylation (EC 1.1.1.85), spontaneous (no gene). Rhea 25078.
- 4-methyl-2-oxopentanoate + L-glutamate(1-) => 2-oxoglutarate(2-) + L-leucine zwitterion in the cytosol. leucine transaminase (irreversible) (EC 2.6.1.42, 2.6.1.6, 2.6.1.67), encoded by DIDIGFBI_00846 or DIDIGFBI_01149. Rhea 18321.
- 2-oxoglutarate(2-) + L-isoleucine zwitterion <=> (S)-3-methyl-2-oxovalerate + L-glutamate(1-) in the cytosol. isoleucine transaminase (EC 2.6.1.42), encoded by DIDIGFBI_00846. Rhea 24801.
- 2-oxoglutarate(2-) + L-valine zwitterion <=> 3-methyl-2-oxobutanoate + L-glutamate(1-) in the cytosol. valine transaminase (EC 2.6.1.42, 2.6.1.6), encoded by DIDIGFBI_00846. Rhea 24813.
- 3-methyl-2-oxobutanoate + acetyl-CoA(4-) + H2O => (2S)-2-isopropylmalate(2-) + coenzyme A(4-) + hydron in the cytosol. 2-isopropylmalate synthase (EC 2.3.3.13), encoded by DIDIGFBI_01630. Rhea 21524.
- 2-isopropylmaleate(2-) + H2O <=> (2S)-2-isopropylmalate(2-) in the cytosol. 2-isopropylmalate hydratase (EC 4.2.1.33), encoded by DIDIGFBI_01627 and DIDIGFBI_01628. Rhea 16293.
- 2-oxobutanoate + hydron + pyruvate => (S)-2-acetyl-2-hydroxybutanoate + CO2 in the cytosol. 2-aceto-2-hydroxybutanoate synthase (EC 2.2.1.6), encoded by (DIDIGFBI_00747 and DIDIGFBI_00748) or (DIDIGFBI_01632 and DIDIGFBI_01633). Rhea 27654.
- (S)-2-acetyl-2-hydroxybutanoate + hydron + NADPH(4-) <=> (2R,3R)-2,3-dihydroxy-3-methylpentanoate + NADP(3-) in the cytosol. ketol-acid reductoisomerase (2-Acetolactate) (EC 1.1.1.86), encoded by DIDIGFBI_00850. Rhea 13493.
- (2R,3R)-2,3-dihydroxy-3-methylpentanoate => (S)-3-methyl-2-oxovalerate + H2O in the cytosol. Dihydroxy-acid dehydratase (2,3-dihydroxy-3-methylpentanoate) (EC 4.2.1.9), encoded by DIDIGFBI_00847. Rhea 27694.
- (R)-2,3-dihydroxy-3-methylbutanoate + NADP(3-) <=> (2S)-2-hydroxy-2-methyl-3-oxobutanoate + hydron + NADPH(4-) in the cytosol. ketol-acid reductoisomerase (2,3-dihydroxy-3-methylbutanoate) (EC 1.1.1.383, 1.1.1.86), encoded by DIDIGFBI_00850. Rhea 22068.
- hydron + 2 pyruvate => (2S)-2-hydroxy-2-methyl-3-oxobutanoate + CO2 in the cytosol. acetolactate synthase (EC 2.2.1.6), encoded by (DIDIGFBI_01632 and DIDIGFBI_01633) or (DIDIGFBI_00747 and DIDIGFBI_00748). Rhea 25249.
- 3-methyl-2-oxobutanoate + L-alanine <=> pyruvate + L-valine zwitterion in the cytosol. Valine-pyruvate aminotransferase (EC 2.6.1.66), encoded by DIDIGFBI_00566. Rhea 22912.
- (R)-2,3-dihydroxy-3-methylbutanoate => 3-methyl-2-oxobutanoate + H2O in the cytosol. dihydroxy-acid dehydratase (2,3-dihydroxy-3-methylbutanoate) (EC 4.2.1.9), encoded by DIDIGFBI_00847. Rhea 24809.
- (2R,3S)-3-isopropylmalate(2-) <=> 2-isopropylmaleate(2-) + H2O in the cytosol. 3-isopropylmalate dehydratase (EC 4.2.1.33), encoded by DIDIGFBI_01627 and DIDIGFBI_01628. Rhea 10676.
- L-threonine zwitterion => 2-oxobutanoate + ammonium in the cytosol. L-threonine deaminase (EC 4.3.1.19), encoded by DIDIGFBI_00848 or DIDIGFBI_00114. Rhea 22108.